KBase model GCF_000504125.1: Pyruvate metabolism
Organism: Enterococcus mundtii QU 25
9 reactions and 12 genes.
The model file names no subsystems; reactions are grouped by the subsystem or pathway that their identifiers have in BiGG, VMH, KEGG or MetaCyc, so a group may be only a fragment of its pathway.

reaction | equation | compartment | EC | gene rule | PMID
rxn00162_c0: oxaloacetate carboxy-lyase (pyruvate-forming) | Oxaloacetate + H+ <-> CO2 + Pyruvate | cytosol | 1.1.1.38, 1.1.1.40, 4.1.1.112 | EMQU_RS08705 or EMQU_RS08740 or EMQU_RS08735 | -
rxn00152_c0: Pyruvate:oxygen 2-oxidoreductase (phosphorylating) | O2 + Phosphate + Pyruvate + H+ -> CO2 + H2O2 + Acetylphosphate | cytosol | 1.2.3.3 | EMQU_RS00085 | -
rxn00146_c0: (R)-Lactate:ferricytochrome-c 2-oxidoreductase | 2 Cytochrome c3+ + D-Lactate <-> Pyruvate + 2 H+ + 2 Cytochrome c2+ | cytosol | 1.1.2.4 | EMQU_RS11935 | -
rxn00500_c0: (R)-Lactate:NAD+ oxidoreductase | NAD + D-Lactate <-> NADH + Pyruvate + H+ | cytosol | 1.1.1.28 | EMQU_RS11935 | -
rxn00145_c0: (S)-Lactate:ferricytochrome-c 2-oxidoreductase | 2 Cytochrome c3+ + L-Lactate <-> Pyruvate + 2 H+ + 2 Cytochrome c2+ | cytosol | 1.1.2.3 | EMQU_RS13320 and EMQU_RS06810 | -
rxn00157_c0: Acetyl-CoA:formate C-acetyltransferase | Acetyl-CoA + Formate <-> CoA + Pyruvate | cytosol | 2.3.1.54 | EMQU_RS05545 or EMQU_RS05550 | -
rxn00159_c0: (S)-malate:NAD+ oxidoreductase (decarboxylating) | NAD + L-Malate -> NADH + CO2 + Pyruvate | cytosol | 1.1.1.38, 1.1.1.39 | EMQU_RS10090 | -
rxn01274_c0: (R)-S-Lactoylglutathione hydrolase | H2O + (R)-S-Lactoylglutathione -> GSH + H+ + D-Lactate | cytosol | 3.1.2.6 | EMQU_RS06020 | -
rxn01834_c0: (R)-S-Lactoylglutathione methylglyoxal-lyase (isomerizing) | (R)-S-Lactoylglutathione <-> GSH + 2-Oxopropanal | cytosol | 4.4.1.5 | EMQU_RS09900 | -

Genes: EMQU_RS00085, EMQU_RS11935, EMQU_RS08705, EMQU_RS08740, EMQU_RS08735, EMQU_RS13320, EMQU_RS06810, EMQU_RS10090, EMQU_RS06020, EMQU_RS05545, EMQU_RS05550, EMQU_RS09900